AGORA2 Helicobacter pylori R046Wa: Pentose phosphate pathway
Organism: Helicobacter pylori R046Wa
20 reactions and 16 genes.
Reactions are grouped by the subsystem they have in other AGORA2 strains.

- D-Arabinose <=> D-ribulose in the cytoplasm. arabinose isomerase (EC 5.3.1.3), no gene assigned.
- ATP + D-ribulose <=> ADP + H+ + D-ribulose 5-phosphate(2-) in the cytoplasm. D-ribulokinase (reversible) (EC 2.7.1.16, 2.7.1.47), encoded by OUO_RS02635.
- D-ribulose 5-phosphate(2-) <=> D-xylulose 5-phosphate(2-) in the cytoplasm. Ribulose 5-Phosphate 3-Epimerase (EC 5.1.3.1), encoded by OUO_RS09385 or WP_000861498.1.
- H+ + Thiamine diphosphate + D-xylulose 5-phosphate(2-) <=> alpha,beta-Dihydroxyethyl-ThDP + Glyceraldehyde 3-phosphate in the cytoplasm. D-xylulose-5-phosphate:thiamin diphosphate glycolaldehydetransferase, encoded by WP_001915674.1.
- Glyceraldehyde 3-phosphate + Sedoheptulose 7-phosphate <=> D-Erythrose 4-phosphate + D-Fructose 6-phosphate in the cytoplasm. Transaldolase (EC 2.2.1.2), encoded by 1145116.3.1410_41.peg.
- Sedoheptulose 1,7-bisphosphate <=> Dihydroxyacetone phosphate + D-Erythrose 4-phosphate in the cytoplasm. Sedoheptulose 1,7-bisphosphate D-glyceraldehyde-3-phosphate-lyase (EC 4.1.2.13), encoded by OUO_RS02970.
- D-Erythrose 4-phosphate + D-xylulose 5-phosphate(2-) <=> D-Fructose 6-phosphate + Glyceraldehyde 3-phosphate in the cytoplasm. Transketolase (EC 2.2.1.1), encoded by 1145116.3.908_42.peg.
- alpha-D-Ribose 5-phosphate + D-xylulose 5-phosphate(2-) <=> Glyceraldehyde 3-phosphate + Sedoheptulose 7-phosphate in the cytoplasm. Transketolase (EC 2.2.1.1), encoded by 1145116.3.908_42.peg.
- alpha-D-Ribose 5-phosphate <=> D-ribulose 5-phosphate(2-) in the cytoplasm. Ribose-5-Phosphate Isomerase (EC 5.3.1.6), encoded by 1145116.3.525_40.peg.
- beta-D-glucose 6-phosphate + NADP+ <=> 6-phospho-D-glucono-1,5-lactone + H+ + NADPH in the cytoplasm. beta-D-Glucose-6-phosphateNADP+ 1-oxoreductase (EC 1.1.1.49), encoded by 1145116.3.209_46.peg.
- D-Glucose 6-phosphate + NADP+ <=> 6-phospho-D-glucono-1,5-lactone + H+ + NADPH in the cytoplasm. Glucose 6-Phosphate Dehydrogenase (EC 1.1.1.363, 1.1.1.49), encoded by 1145116.3.209_46.peg.
- 6-phospho-D-glucono-1,5-lactone + H2O => 6-Phospho-D-gluconate + H+ in the cytoplasm. 6-Phosphogluconolactonase (EC 3.1.1.31), encoded by 1145116.3.208_31.peg.
- 6-Phospho-D-gluconate => 2-Dehydro-3-deoxy-D-gluconate 6-phosphate + H2O in the cytoplasm. 6-phosphogluconate dehydratase (EC 4.2.1.12), encoded by 1145116.3.210_2.peg.
- 2-Dehydro-3-deoxy-D-gluconate 6-phosphate => Glyceraldehyde 3-phosphate + Pyruvate in the cytoplasm. 2-dehydro-3-deoxy-phosphogluconate aldolase (EC 4.1.2.14), no gene assigned.
- D-glucose [periplasm] + H2O [periplasm] + Ubiquinone-8 [cytoplasm] => D-gluconate [periplasm] + H+ [periplasm] + Ubiquinol-8 [cytoplasm]. Glucose dehydrogenase (ubiquinone-8 as acceptor), periplasmatic, no gene assigned.
- ATP + D-gluconate => 6-Phospho-D-gluconate + ADP + H+ in the cytoplasm. gluconokinase (EC 2.7.1.12), no gene assigned.
- Sedoheptulose + ATP <=> Sedoheptulose 1-phosphate + ADP + H+ in the cytoplasm. ATP:Sedoheptulose 1-Phosphotransferase (EC 2.7.1.3), encoded by WP_025447127.1.
- alpha-D-Ribose 1-phosphate <=> alpha-D-Ribose 5-phosphate in the cytoplasm. Phosphopentomutase (EC 5.4.2.-, 5.4.2.2, 5.4.2.7), encoded by OUO_RS07530 or WP_001172161.1.
- ATP + alpha-D-Ribose 5-phosphate <=> AMP + H+ + 5-Phospho-alpha-D-ribose 1-diphosphate in the cytoplasm. Phosphoribosylpyrophosphate Synthetase (EC 2.7.6.1), encoded by OUO_RS05775 or WP_001863453.1.
- 2-Deoxy-D-ribose 1-phosphate <=> 2-deoxy-D-ribose 5-phosphate(2-) in the cytoplasm. 2-Deoxy-D-Ribose 1-Phosphate 1, 5-Phosphomutase Ec:5.4.2.7, encoded by WP_001172161.1 or OUO_RS07530.